Biosynthesis of amino acids - Enterobacter kobei DSM 13645
KEGG pathway ekb01230
Organism: Enterobacter kobei DSM 13645 (Prokaryotes > Bacteria > Enterobacteria > Enterobacter)
The steps and any description are KEGG's general ones. This genome's genes are matched to them by orthology.
Only part of this genome's gene assignments is listed here.
Class: Pathway map

Valine/isoleucine biosynthesis, pyruvate => valine / 2-oxobutanoate => isoleucine (module M00019, complete in this genome)
1. Pyruvate => (S)-2-Acetolactate. (S)-2-Acetolactate + CO2 <=> 2 Pyruvate (R00226, EC 2.2.1.6). Catalysed by acetolactate synthase I/II/III large subunit: BFV64_00165, BFV64_03320, BFV64_19145, BFV64_22785; acetolactate synthase I/III small subunit: BFV64_00170, BFV64_03325; acetolactate synthase II small subunit: ilvM (BFV64_22780).
2. (S)-2-Acetolactate <=> 3-Hydroxy-3-methyl-2-oxobutanoic acid (R05071, EC 1.1.1.86). Catalysed by ketol-acid reductoisomerase: BFV64_22755.
3. 3-Hydroxy-3-methyl-2-oxobutanoic acid => (R)-2,3-Dihydroxy-3-methylbutanoate. (R)-2,3-Dihydroxy-3-methylbutanoate + NADP+ <=> 3-Hydroxy-3-methyl-2-oxobutanoic acid + NADPH + H+ (R04440, EC 1.1.1.86). Catalysed by ketol-acid reductoisomerase: BFV64_22755.
- Alternative to steps 2-3: (S)-2-Acetolactate => (R)-2,3-Dihydroxy-3-methylbutanoate. (R)-2,3-Dihydroxy-3-methylbutanoate + NADP+ <=> (S)-2-Acetolactate + NADPH + H+ (R04439, EC 1.1.1.86). Catalysed by ketol-acid reductoisomerase: BFV64_22755.
4. (R)-2,3-Dihydroxy-3-methylbutanoate => 3-Methyl-2-oxobutanoic acid. (R)-2,3-Dihydroxy-3-methylbutanoate <=> 3-Methyl-2-oxobutanoic acid + H2O (R04441, EC 4.2.1.9). Catalysed by dihydroxy-acid dehydratase: BFV64_22770.
5. 3-Methyl-2-oxobutanoic acid <=> L-Valine. L-Valine + 2-Oxoglutarate <=> 3-Methyl-2-oxobutanoic acid + L-Glutamate (R01214, EC 2.6.1.42). Catalysed by branched-chain amino acid aminotransferase: BFV64_22775.
6. New starting compound: 2-Oxobutanoate => (S)-2-Aceto-2-hydroxybutanoate. Pyruvate + 2-Oxobutanoate <=> (S)-2-Aceto-2-hydroxybutanoate + CO2 (R08648, EC 2.2.1.6). Catalysed by acetolactate synthase I/II/III large subunit: BFV64_00165, BFV64_03320, BFV64_19145, BFV64_22785; acetolactate synthase I/III small subunit: BFV64_00170, BFV64_03325; acetolactate synthase II small subunit: ilvM.
7. (S)-2-Aceto-2-hydroxybutanoate <=> (R)-3-Hydroxy-3-methyl-2-oxopentanoate (R05069, EC 1.1.1.86). Catalysed by ketol-acid reductoisomerase: BFV64_22755.
8. (R)-3-Hydroxy-3-methyl-2-oxopentanoate => (R)-2,3-Dihydroxy-3-methylpentanoate. (R)-2,3-Dihydroxy-3-methylpentanoate + NADP+ <=> (R)-3-Hydroxy-3-methyl-2-oxopentanoate + NADPH + H+ (R05068, EC 1.1.1.86). Catalysed by ketol-acid reductoisomerase: BFV64_22755.
9. (R)-2,3-Dihydroxy-3-methylpentanoate => (S)-3-Methyl-2-oxopentanoic acid. (R)-2,3-Dihydroxy-3-methylpentanoate <=> (S)-3-Methyl-2-oxopentanoic acid + H2O (R05070, EC 4.2.1.9). Catalysed by dihydroxy-acid dehydratase: BFV64_22770.
10. (S)-3-Methyl-2-oxopentanoic acid <=> L-Isoleucine. L-Isoleucine + 2-Oxoglutarate <=> (S)-3-Methyl-2-oxopentanoic acid + L-Glutamate (R02199, EC 2.6.1.42). Catalysed by branched-chain amino acid aminotransferase: BFV64_22775.

Lysine biosynthesis, succinyl-DAP pathway, aspartate => lysine (module M00016, complete in this genome)
1. L-Aspartate => 4-Phospho-L-aspartate. ATP + L-Aspartate <=> ADP + 4-Phospho-L-aspartate (R00480, EC 2.7.2.4). Catalysed by aspartate kinase: BFV64_01130; bifunctional aspartokinase / homoserine dehydrogenase 1: BFV64_03035; bifunctional aspartokinase / homoserine dehydrogenase 2: BFV64_22925.
2. 4-Phospho-L-aspartate => L-Aspartate 4-semialdehyde. L-Aspartate 4-semialdehyde + Orthophosphate + NADP+ <=> 4-Phospho-L-aspartate + NADPH + H+ (R02291, EC 1.2.1.11). Catalysed by aspartate-semialdehyde dehydrogenase: BFV64_10495, BFV64_22075.
3. L-Aspartate 4-semialdehyde => (2S,4S)-4-Hydroxy-2,3,4,5-tetrahydrodipicolinate. L-Aspartate 4-semialdehyde + Pyruvate <=> (2S,4S)-4-Hydroxy-2,3,4,5-tetrahydrodipicolinate + H2O (R10147, EC 4.3.3.7). Catalysed by 4-hydroxy-tetrahydrodipicolinate synthase: BFV64_16330, BFV64_20360.
4. (2S,4S)-4-Hydroxy-2,3,4,5-tetrahydrodipicolinate => 2,3,4,5-Tetrahydrodipicolinate. 2,3,4,5-Tetrahydrodipicolinate + NAD+ + H2O <=> (2S,4S)-4-Hydroxy-2,3,4,5-tetrahydrodipicolinate + NADH + H+ (R04198, EC 1.17.1.8). Catalysed by 4-hydroxy-tetrahydrodipicolinate reductase: BFV64_03140. Alternatively: 2,3,4,5-Tetrahydrodipicolinate + NADP+ + H2O <=> (2S,4S)-4-Hydroxy-2,3,4,5-tetrahydrodipicolinate + NADPH + H+ (R04199, EC 1.17.1.8). Catalysed by 4-hydroxy-tetrahydrodipicolinate reductase: BFV64_03140.
5. 2,3,4,5-Tetrahydrodipicolinate => N-Succinyl-2-L-amino-6-oxoheptanedioate. Succinyl-CoA + 2,3,4,5-Tetrahydrodipicolinate + H2O <=> CoA + N-Succinyl-2-L-amino-6-oxoheptanedioate (R04365, EC 2.3.1.117). Catalysed by 2,3,4,5-tetrahydropyridine-2,6-dicarboxylate N-succinyltransferase: BFV64_03820.
6. N-Succinyl-2-L-amino-6-oxoheptanedioate => N-Succinyl-LL-2,6-diaminoheptanedioate. N-Succinyl-LL-2,6-diaminoheptanedioate + 2-Oxoglutarate <=> N-Succinyl-2-L-amino-6-oxoheptanedioate + L-Glutamate (R04475, EC 2.6.1.17). Catalysed by acetylornithine/N-succinyldiaminopimelate aminotransferase: BFV64_21795.
7. N-Succinyl-LL-2,6-diaminoheptanedioate => LL-2,6-Diaminoheptanedioate. N-Succinyl-LL-2,6-diaminoheptanedioate + H2O <=> Succinate + LL-2,6-Diaminoheptanedioate (R02734, EC 3.5.1.18). Catalysed by succinyl-diaminopimelate desuccinylase: BFV64_16295.
8. LL-2,6-Diaminoheptanedioate <=> meso-2,6-Diaminoheptanedioate (R02735, EC 5.1.1.7). Catalysed by diaminopimelate epimerase: BFV64_22605.
9. meso-2,6-Diaminoheptanedioate => L-Lysine. meso-2,6-Diaminoheptanedioate <=> L-Lysine + CO2 (R00451, EC 4.1.1.20). Catalysed by diaminopimelate decarboxylase: BFV64_18840.

Methionine biosynthesis, aspartate => homoserine => methionine (module M00017, complete in this genome)
1. L-Aspartate => 4-Phospho-L-aspartate. Reaction R00480 (BFV64_01130, BFV64_03035, BFV64_22925), as in step 1 of module M00016.
2. 4-Phospho-L-aspartate => L-Aspartate 4-semialdehyde. Reaction R02291 (BFV64_10495, BFV64_22075), as in step 2 of module M00016.
3. L-Aspartate 4-semialdehyde => L-Homoserine. L-Homoserine + NAD+ <=> L-Aspartate 4-semialdehyde + NADH + H+ (R01773, EC 1.1.1.3). Catalysed by bifunctional aspartokinase / homoserine dehydrogenase 1: BFV64_03035; bifunctional aspartokinase / homoserine dehydrogenase 2: BFV64_22925. Alternatively: L-Homoserine + NADP+ <=> L-Aspartate 4-semialdehyde + NADPH + H+ (R01775, EC 1.1.1.3). Catalysed by bifunctional aspartokinase / homoserine dehydrogenase 1: BFV64_03035; bifunctional aspartokinase / homoserine dehydrogenase 2: BFV64_22925.
4. L-Homoserine => O-Succinyl-L-homoserine. Succinyl-CoA + L-Homoserine <=> CoA + O-Succinyl-L-homoserine (R01777, EC 2.3.1.46). Catalysed by homoserine O-succinyltransferase/O-acetyltransferase: BFV64_01070.
5. O-Succinyl-L-homoserine => L-Cystathionine. O-Succinyl-L-homoserine + L-Cysteine <=> L-Cystathionine + Succinate (R03260, EC 2.5.1.48). Catalysed by cystathionine gamma-synthase: BFV64_22930.
6. From the product of step 3: L-Homoserine => O-Phospho-L-homoserine. ATP + L-Homoserine <=> ADP + O-Phospho-L-homoserine (R01771, EC 2.7.1.39). Catalysed by homoserine kinase: BFV64_03040.
7. O-Phospho-L-homoserine => L-Cystathionine. Reaction R13363.
8. L-Cystathionine => L-Homocysteine. L-Cystathionine + H2O <=> L-Homocysteine + Ammonia + Pyruvate (R01286, EC 4.4.1.13). Catalysed by cysteine-S-conjugate beta-lyase: BFV64_19540; cysteine-S-conjugate beta-lyase: BFV64_09830, BFV64_17445.
9. L-Homocysteine => L-Methionine. 5-Methyltetrahydrofolate + L-Homocysteine <=> Tetrahydrofolate + L-Methionine (R00946, EC 2.1.1.13). Catalysed by 5-methyltetrahydrofolate--homocysteine methyltransferase: BFV64_01095. Alternatively: 5-Methyltetrahydropteroyltri-L-glutamate + L-Homocysteine <=> Tetrahydropteroyltri-L-glutamate + L-Methionine (R04405, EC 2.1.1.14). Catalysed by 5-methyltetrahydropteroyltriglutamate--homocysteine methyltransferase: BFV64_10955, BFV64_22525.

Histidine biosynthesis, PRPP => histidine (module M00026, complete in this genome)
1. 5-Phospho-alpha-D-ribose 1-diphosphate => 1-(5-Phospho-D-ribosyl)-ATP. 1-(5-Phospho-D-ribosyl)-ATP + Diphosphate <=> ATP + 5-Phospho-alpha-D-ribose 1-diphosphate (R01071, EC 2.4.2.17). Catalysed by ATP phosphoribosyltransferase: BFV64_14570.
2. 1-(5-Phospho-D-ribosyl)-ATP => Phosphoribosyl-AMP. 1-(5-Phospho-D-ribosyl)-ATP + H2O <=> Phosphoribosyl-AMP + Diphosphate (R04035, EC 3.6.1.31). Catalysed by phosphoribosyl-AMP cyclohydrolase / phosphoribosyl-ATP pyrophosphohydrolase: BFV64_14605.
3. Phosphoribosyl-AMP => 5-(5-Phospho-D-ribosylaminoformimino)-1-(5-phosphoribosyl)-imidazole-4-carboxamide. Phosphoribosyl-AMP + H2O <=> 5-(5-Phospho-D-ribosylaminoformimino)-1-(5-phosphoribosyl)-imidazole-4-carboxamide (R04037, EC 3.5.4.19). Catalysed by phosphoribosyl-AMP cyclohydrolase / phosphoribosyl-ATP pyrophosphohydrolase: BFV64_14605.
4. 5-(5-Phospho-D-ribosylaminoformimino)-1-(5-phosphoribosyl)-imidazole-4-carboxamide <=> N-(5'-Phospho-D-1'-ribulosylformimino)-5-amino-1-(5''-phospho-D-ribosyl)-4-imidazolecarboxamide (R04640, EC 5.3.1.16). Catalysed by phosphoribosylformimino-5-aminoimidazole carboxamide ribotide isomerase: BFV64_14595.
5. N-(5'-Phospho-D-1'-ribulosylformimino)-5-amino-1-(5''-phospho-D-ribosyl)-4-imidazolecarboxamide => D-erythro-1-(Imidazol-4-yl)glycerol 3-phosphate. N-(5'-Phospho-D-1'-ribulosylformimino)-5-amino-1-(5''-phospho-D-ribosyl)-4-imidazolecarboxamide + L-Glutamine <=> D-erythro-1-(Imidazol-4-yl)glycerol 3-phosphate + 1-(5'-Phosphoribosyl)-5-amino-4-imidazolecarboxamide + L-Glutamate (R04558, EC 4.3.2.10). Catalysed by imidazole glycerol-phosphate synthase subunit HisF: BFV64_14600; imidazole glycerol-phosphate synthase subunit HisH: BFV64_14590.
6. D-erythro-1-(Imidazol-4-yl)glycerol 3-phosphate => 3-(Imidazol-4-yl)-2-oxopropyl phosphate. D-erythro-1-(Imidazol-4-yl)glycerol 3-phosphate <=> 3-(Imidazol-4-yl)-2-oxopropyl phosphate + H2O (R03457, EC 4.2.1.19). Catalysed by imidazoleglycerol-phosphate dehydratase / histidinol-phosphatase: BFV64_14585.
7. 3-(Imidazol-4-yl)-2-oxopropyl phosphate => L-Histidinol phosphate. L-Histidinol phosphate + 2-Oxoglutarate <=> 3-(Imidazol-4-yl)-2-oxopropyl phosphate + L-Glutamate (R03243, EC 2.6.1.9). Catalysed by histidinol-phosphate aminotransferase: BFV64_14580.
8. L-Histidinol phosphate => L-Histidinol. L-Histidinol phosphate + H2O <=> L-Histidinol + Orthophosphate (R03013, EC 3.1.3.15). Catalysed by imidazoleglycerol-phosphate dehydratase / histidinol-phosphatase: BFV64_14585.
9. L-Histidinol => L-Histidinal. L-Histidinol + NAD+ <=> L-Histidinal + NADH + H+ (R03012, EC 1.1.1.23). Catalysed by histidinol dehydrogenase: BFV64_14575.
10. L-Histidinal => L-Histidine. L-Histidinal + H2O + NAD+ <=> L-Histidine + NADH + H+ (R01163, EC 1.1.1.23). Catalysed by histidinol dehydrogenase: BFV64_14575.

Shikimate pathway, phosphoenolpyruvate + erythrose-4P => chorismate (module M00022, complete in this genome)
1. Phosphoenolpyruvate + D-Erythrose 4-phosphate => 2-Dehydro-3-deoxy-D-arabino-heptonate 7-phosphate. Phosphoenolpyruvate + D-Erythrose 4-phosphate + H2O <=> 2-Dehydro-3-deoxy-D-arabino-heptonate 7-phosphate + Orthophosphate (R01826, EC 2.5.1.54). Catalysed by 3-deoxy-7-phosphoheptulonate synthase: BFV64_06415, BFV64_09365, BFV64_17095.
2. 2-Dehydro-3-deoxy-D-arabino-heptonate 7-phosphate => 3-Dehydroquinate. 2-Dehydro-3-deoxy-D-arabino-heptonate 7-phosphate <=> 3-Dehydroquinate + Orthophosphate (R03083, EC 4.2.3.4). Catalysed by 3-dehydroquinate synthase: BFV64_21870.
3. 3-Dehydroquinate => 3-Dehydroshikimate. 3-Dehydroquinate <=> 3-Dehydroshikimate + H2O (R03084, EC 4.2.1.10). Catalysed by 3-dehydroquinate dehydratase II: BFV64_21195.
4. 3-Dehydroshikimate => Shikimate. Shikimate + NADP+ <=> 3-Dehydroshikimate + NADPH + H+ (R02413, EC 1.1.1.25). Catalysed by shikimate dehydrogenase: BFV64_21345.
5. Shikimate => Shikimate 3-phosphate. ATP + Shikimate <=> ADP + Shikimate 3-phosphate (R02412, EC 2.7.1.71). Catalysed by shikimate kinase: BFV64_04700, BFV64_21875.
6. Shikimate 3-phosphate => 5-O-(1-Carboxyvinyl)-3-phosphoshikimate. Phosphoenolpyruvate + Shikimate 3-phosphate <=> Orthophosphate + 5-O-(1-Carboxyvinyl)-3-phosphoshikimate (R03460, EC 2.5.1.19). Catalysed by 3-phosphoshikimate 1-carboxyvinyltransferase: BFV64_07325.
7. 5-O-(1-Carboxyvinyl)-3-phosphoshikimate => Chorismate. 5-O-(1-Carboxyvinyl)-3-phosphoshikimate <=> Chorismate + Orthophosphate (R01714, EC 4.2.3.5). Catalysed by chorismate synthase: BFV64_15930.

Tryptophan biosynthesis, chorismate => tryptophan (module M00023, complete in this genome)
1. Chorismate => Anthranilate. Chorismate + Ammonia <=> Anthranilate + Pyruvate + H2O (R00985, EC 4.1.3.27). Catalysed by anthranilate synthase component I: BFV64_12475; anthranilate synthase/phosphoribosyltransferase: BFV64_12480. Alternatively: Chorismate + L-Glutamine <=> Anthranilate + Pyruvate + L-Glutamate (R00986, EC 4.1.3.27). Catalysed by anthranilate synthase component I: BFV64_12475; anthranilate synthase/phosphoribosyltransferase: BFV64_12480.
2. Anthranilate => N-(5-Phospho-D-ribosyl)anthranilate. N-(5-Phospho-D-ribosyl)anthranilate + Diphosphate <=> Anthranilate + 5-Phospho-alpha-D-ribose 1-diphosphate (R01073, EC 2.4.2.18). Catalysed by anthranilate synthase/phosphoribosyltransferase: BFV64_12480.
3. N-(5-Phospho-D-ribosyl)anthranilate <=> 1-(2-Carboxyphenylamino)-1-deoxy-D-ribulose 5-phosphate (R03509, EC 5.3.1.24). Catalysed by indole-3-glycerol phosphate synthase / phosphoribosylanthranilate isomerase: BFV64_12485.
4. 1-(2-Carboxyphenylamino)-1-deoxy-D-ribulose 5-phosphate => Indoleglycerol phosphate. 1-(2-Carboxyphenylamino)-1-deoxy-D-ribulose 5-phosphate <=> Indoleglycerol phosphate + CO2 + H2O (R03508, EC 4.1.1.48). Catalysed by indole-3-glycerol phosphate synthase / phosphoribosylanthranilate isomerase: BFV64_12485.
5. Indoleglycerol phosphate => L-Tryptophan. L-Serine + Indoleglycerol phosphate <=> L-Tryptophan + D-Glyceraldehyde 3-phosphate + H2O (R02722, EC 4.2.1.20). Catalysed by tryptophan synthase alpha chain: BFV64_12495; tryptophan synthase beta chain: BFV64_12490.

Glycolysis, core module involving three-carbon compounds (module M00002, complete in this genome)
1. Glycerone phosphate <=> D-Glyceraldehyde 3-phosphate. D-Glyceraldehyde 3-phosphate <=> Glycerone phosphate (R01015, EC 5.3.1.1). Catalysed by triosephosphate isomerase (TIM): BFV64_23015.
2. D-Glyceraldehyde 3-phosphate <=> 3-Phospho-D-glyceroyl phosphate. D-Glyceraldehyde 3-phosphate + Orthophosphate + NAD+ <=> 3-Phospho-D-glyceroyl phosphate + NADH + H+ (R01061, EC 1.2.1.12). Catalysed by glyceraldehyde 3-phosphate dehydrogenase (phosphorylating): BFV64_09000, BFV64_11010, BFV64_13335.
3. 3-Phospho-D-glyceroyl phosphate <=> 3-Phospho-D-glycerate. ATP + 3-Phospho-D-glycerate <=> ADP + 3-Phospho-D-glyceroyl phosphate (R01512, EC 2.7.2.3). Catalysed by phosphoglycerate kinase: BFV64_19120.
4. 3-Phospho-D-glycerate <=> 2-Phospho-D-glycerate. 2-Phospho-D-glycerate <=> 3-Phospho-D-glycerate (R01518, EC 5.4.2.11, 5.4.2.12). Catalysed by 2,3-bisphosphoglycerate-dependent phosphoglycerate mutase: gpmA (BFV64_06420); 2,3-bisphosphoglycerate-independent phosphoglycerate mutase: BFV64_00555; 2,3-bisphosphoglycerate-dependent phosphoglycerate mutase: BFV64_02995.
5. 2-Phospho-D-glycerate <=> Phosphoenolpyruvate. 2-Phospho-D-glycerate <=> Phosphoenolpyruvate + H2O (R00658, EC 4.2.1.11). Catalysed by enolase 1/2/3: BFV64_18580.
6. Phosphoenolpyruvate => Pyruvate. ATP + Pyruvate <=> ADP + Phosphoenolpyruvate (R00200, EC 2.7.1.40). Catalysed by pyruvate kinase: BFV64_09525, BFV64_13700.

Ornithine biosynthesis, glutamate => ornithine (module M00028, complete in this genome)
1. L-Glutamate => N-Acetyl-L-glutamate. Acetyl-CoA + L-Glutamate <=> CoA + N-Acetyl-L-glutamate (R00259, EC 2.3.1.1). Catalysed by amino-acid N-acetyltransferase: BFV64_18735.
2. N-Acetyl-L-glutamate => N-Acetyl-L-glutamate 5-phosphate. ATP + N-Acetyl-L-glutamate <=> ADP + N-Acetyl-L-glutamate 5-phosphate (R02649, EC 2.7.2.8). Catalysed by acetylglutamate kinase: BFV64_22880.
3. N-Acetyl-L-glutamate 5-phosphate => N-Acetyl-L-glutamate 5-semialdehyde. N-Acetyl-L-glutamate 5-semialdehyde + Orthophosphate + NADP+ <=> N-Acetyl-L-glutamate 5-phosphate + NADPH + H+ (R03443, EC 1.2.1.38). Catalysed by N-acetyl-gamma-glutamyl-phosphate reductase: BFV64_22885.
4. N-Acetyl-L-glutamate 5-semialdehyde => N-Acetylornithine. N-Acetylornithine + 2-Oxoglutarate <=> N-Acetyl-L-glutamate 5-semialdehyde + L-Glutamate (R02283, EC 2.6.1.11). Catalysed by acetylornithine/N-succinyldiaminopimelate aminotransferase: BFV64_21795.
5. N-Acetylornithine => L-Ornithine. N-Acetylornithine + H2O <=> Acetate + L-Ornithine (R00669, EC 3.5.1.16). Catalysed by acetylornithine deacetylase: BFV64_22890.

Pentose phosphate pathway, non-oxidative phase, fructose-6P => ribose-5P (module M00007, complete in this genome)
1. D-Fructose 6-phosphate + D-Glyceraldehyde 3-phosphate <=> D-Erythrose 4-phosphate + D-Xylulose 5-phosphate (R01067, EC 2.2.1.1). Catalysed by transketolase: BFV64_15750, BFV64_15755, BFV64_16265, BFV64_19130.
2. D-Erythrose 4-phosphate + D-Fructose 6-phosphate <=> Sedoheptulose 7-phosphate + D-Glyceraldehyde 3-phosphate. Sedoheptulose 7-phosphate + D-Glyceraldehyde 3-phosphate <=> D-Erythrose 4-phosphate + D-Fructose 6-phosphate (R08575, EC 2.2.1.2). Catalysed by transaldolase: BFV64_03065, BFV64_16260.
3. Sedoheptulose 7-phosphate + D-Glyceraldehyde 3-phosphate <=> D-Ribose 5-phosphate + D-Xylulose 5-phosphate (R01641, EC 2.2.1.1). Catalysed by transketolase: BFV64_15750, BFV64_15755, BFV64_16265, BFV64_19130.
4. D-Xylulose 5-phosphate <=> D-Ribulose 5-phosphate. D-Ribulose 5-phosphate <=> D-Xylulose 5-phosphate (R01529, EC 5.1.3.1). Catalysed by ribulose-phosphate 3-epimerase: BFV64_21855.
5. D-Ribulose 5-phosphate <=> D-Ribose 5-phosphate. D-Ribose 5-phosphate <=> D-Ribulose 5-phosphate (R01056, EC 5.3.1.6). Catalysed by ribose 5-phosphate isomerase A: BFV64_19090.

Serine biosynthesis, glycerate-3P => serine (module M00020, complete in this genome)
1. 3-Phospho-D-glycerate <=> 3-Phosphonooxypyruvate. 3-Phospho-D-glycerate + NAD+ <=> 3-Phosphonooxypyruvate + NADH + H+ (R01513, EC 1.1.1.95). Catalysed by D-3-phosphoglycerate dehydrogenase / 2-oxoglutarate reductase: BFV64_19085.
2. 3-Phosphonooxypyruvate <=> O-Phospho-L-serine. O-Phospho-L-serine + 2-Oxoglutarate <=> 3-Phosphonooxypyruvate + L-Glutamate (R04173, EC 2.6.1.52). Catalysed by phosphoserine aminotransferase: BFV64_07320.
3. O-Phospho-L-serine => L-Serine. O-Phospho-L-serine + H2O <=> L-Serine + Orthophosphate (R00582, EC 3.1.3.3). Catalysed by phosphoserine phosphatase: BFV64_02950.

Citrate cycle, first carbon oxidation, oxaloacetate => 2-oxoglutarate (module M00010, complete in this genome)
1. Oxaloacetate + Acetyl-CoA => Citrate. Citrate + CoA <=> Acetyl-CoA + H2O + Oxaloacetate (R00351, EC 2.3.3.1). Catalysed by citrate synthase: BFV64_06250.
2. Citrate => Isocitrate. Citrate <=> cis-Aconitate + H2O (R01325, EC 4.2.1.3). Catalysed by aconitate hydratase 2 / 2-methylisocitrate dehydratase: BFV64_03535; aconitate hydratase A / 2-methylisocitrate dehydratase: BFV64_12410. Then: Isocitrate <=> cis-Aconitate + H2O (R01900, EC 4.2.1.3). Catalysed by aconitate hydratase 2 / 2-methylisocitrate dehydratase: BFV64_03535; aconitate hydratase A / 2-methylisocitrate dehydratase: BFV64_12410. Alternatively: Citrate <=> Isocitrate (R01324, EC 4.2.1.3). Catalysed by aconitate hydratase 2 / 2-methylisocitrate dehydratase: BFV64_03535; aconitate hydratase A / 2-methylisocitrate dehydratase: BFV64_12410.
3. Isocitrate => 2-Oxoglutarate. Isocitrate + NADP+ <=> Oxalosuccinate + NADPH + H+ (R01899, EC 1.1.1.42). Catalysed by isocitrate dehydrogenase: BFV64_08910. Then: Oxalosuccinate <=> 2-Oxoglutarate + CO2 (R00268, EC 1.1.1.42). Catalysed by isocitrate dehydrogenase: BFV64_08910. Alternatively: Isocitrate + NADP+ <=> 2-Oxoglutarate + CO2 + NADPH + H+ (R00267, EC 1.1.1.42). Catalysed by isocitrate dehydrogenase: BFV64_08910.

Proline biosynthesis, glutamate => proline (module M00015, complete in this genome)
1. L-Glutamate => L-Glutamyl 5-phosphate. ATP + L-Glutamate <=> ADP + L-Glutamyl 5-phosphate (R00239, EC 2.7.2.11). Catalysed by glutamate 5-kinase: BFV64_04210.
2. L-Glutamyl 5-phosphate => L-Glutamate 5-semialdehyde. L-Glutamate 5-semialdehyde + Orthophosphate + NADP+ <=> L-Glutamyl 5-phosphate + NADPH + H+ (R03313, EC 1.2.1.41). Catalysed by glutamate-5-semialdehyde dehydrogenase: BFV64_04215.
3. L-Glutamate 5-semialdehyde => (S)-1-Pyrroline-5-carboxylate. L-Glutamate 5-semialdehyde <=> (S)-1-Pyrroline-5-carboxylate + H2O (R03314). Non-enzymatic.
4. (S)-1-Pyrroline-5-carboxylate => L-Proline. L-Proline + NADP+ <=> (S)-1-Pyrroline-5-carboxylate + NADPH + H+ (R01251, EC 1.5.1.2). Catalysed by pyrroline-5-carboxylate reductase: BFV64_04690.

Arginine biosynthesis, ornithine => arginine (module M00844, complete in this genome)
1. Carbamoyl phosphate + L-Ornithine => L-Citrulline. Carbamoyl phosphate + L-Ornithine <=> Orthophosphate + L-Citrulline (R01398, EC 2.1.3.3). Catalysed by ornithine carbamoyltransferase: BFV64_02230, BFV64_02275.
2. L-Citrulline + L-Aspartate => N-(L-Arginino)succinate. ATP + L-Citrulline + L-Aspartate <=> AMP + Diphosphate + N-(L-Arginino)succinate (R01954, EC 6.3.4.5). Catalysed by argininosuccinate synthase: BFV64_20760.
3. N-(L-Arginino)succinate => L-Arginine + Fumarate. N-(L-Arginino)succinate <=> Fumarate + L-Arginine (R01086, EC 4.3.2.1). Catalysed by argininosuccinate lyase: BFV64_22875.

Cysteine biosynthesis, serine => cysteine (module M00021, complete in this genome)
1. L-Serine => O-Acetyl-L-serine. L-Serine + Acetyl-CoA <=> O-Acetyl-L-serine + CoA (R00586, EC 2.3.1.30). Catalysed by serine O-acetyltransferase: BFV64_00580.
2. O-Acetyl-L-serine + Hydrogen sulfide => L-Cysteine. O-Acetyl-L-serine + Hydrogen sulfide <=> L-Cysteine + Acetate (R00897, EC 2.5.1.47). Catalysed by cysteine synthase: BFV64_16175.

Cysteine biosynthesis, homocysteine + serine => cysteine (module M00338, complete in this genome)
1. L-Serine + L-Homocysteine => L-Cystathionine. L-Serine + L-Homocysteine <=> L-Cystathionine + H2O (R01290, EC 4.2.1.22). Catalysed by cystathionine beta-synthase: BFV64_09535.
2. L-Cystathionine => L-Cysteine. L-Cystathionine + H2O <=> L-Cysteine + Ammonia + 2-Oxobutanoate (R01001, EC 4.4.1.1). Catalysed by cystathionine gamma-lyase: BFV64_09530.

Phenylalanine biosynthesis, chorismate => phenylpyruvate => phenylalanine (module M00024, partly present)
1. Chorismate <=> Prephenate (R01715, EC 5.4.99.5). Catalysed by chorismate mutase / prephenate dehydratase: BFV64_17080; chorismate mutase / prephenate dehydrogenase: tyrA (BFV64_17090).
2. Prephenate => Phenylpyruvate. Prephenate <=> Phenylpyruvate + H2O + CO2 (R01373, EC 4.2.1.51). Catalysed by chorismate mutase / prephenate dehydratase: BFV64_17080.
3. Phenylpyruvate => L-Phenylalanine. L-Phenylalanine + 2-Oxoglutarate <=> Phenylpyruvate + L-Glutamate (R00694, EC 2.6.1.1, 2.6.1.9). Catalysed by aspartate aminotransferase: BFV64_07420; histidinol-phosphate aminotransferase: BFV64_14580.

Tyrosine biosynthesis, chorismate => HPP => tyrosine (module M00025, partly present)
1. Chorismate => Prephenate. Reaction R01715 (BFV64_17080, tyrA), as in step 1 of module M00024.
2. Prephenate => 3-(4-Hydroxyphenyl)pyruvate. Prephenate + NAD+ <=> 3-(4-Hydroxyphenyl)pyruvate + CO2 + NADH + H+ (R01728, EC 1.3.1.12). Catalysed by chorismate mutase / prephenate dehydrogenase: tyrA.
3. 3-(4-Hydroxyphenyl)pyruvate => L-Tyrosine. L-Tyrosine + 2-Oxoglutarate <=> 3-(4-Hydroxyphenyl)pyruvate + L-Glutamate (R00734, EC 2.6.1.1, 2.6.1.9). Catalysed by aspartate aminotransferase: BFV64_07420; histidinol-phosphate aminotransferase: BFV64_14580.

Isoleucine biosynthesis, pyruvate => 2-oxobutanoate (module M00535, partly present)
1. Pyruvate => (R)-2-Methylmalate. Reaction R07399.
2. (R)-2-Methylmalate => 2-Methylmaleate. (R)-2-Methylmalate <=> 2-Methylmaleate + H2O (R03896, EC 4.2.1.35). Catalysed by 3-isopropylmalate/(R)-2-methylmalate dehydratase large subunit: BFV64_03295; 3-isopropylmalate/(R)-2-methylmalate dehydratase small subunit: BFV64_03290.
3. 2-Methylmaleate => D-erythro-3-Methylmalate. 2-Methylmaleate + H2O <=> D-erythro-3-Methylmalate (R03898, EC 4.2.1.35). Catalysed by 3-isopropylmalate/(R)-2-methylmalate dehydratase large subunit: BFV64_03295; 3-isopropylmalate/(R)-2-methylmalate dehydratase small subunit: BFV64_03290.
4. D-erythro-3-Methylmalate => 2-Oxobutanoate. 2-Oxobutanoate + CO2 + NADH + H+ <=> D-erythro-3-Methylmalate + NAD+ (R00994, EC 1.1.1.85). Catalysed by 3-isopropylmalate dehydrogenase: BFV64_03300.

Formaldehyde assimilation, ribulose monophosphate pathway (module M00345, partly present)
1. D-Ribulose 5-phosphate + Formaldehyde <=> D-arabino-Hex-3-ulose 6-phosphate. Reaction R05338.
2. D-arabino-Hex-3-ulose 6-phosphate <=> D-Fructose 6-phosphate. Reaction R05339.
3. D-Fructose 6-phosphate <=> D-Fructose 1,6-bisphosphate. ATP + D-Fructose 6-phosphate <=> ADP + D-Fructose 1,6-bisphosphate (R00756, EC 2.7.1.11). Catalysed by 6-phosphofructokinase 1: BFV64_23035; 6-phosphofructokinase 2: BFV64_09225.
4. D-Fructose 1,6-bisphosphate <=> D-Glyceraldehyde 3-phosphate. D-Fructose 1,6-bisphosphate <=> Glycerone phosphate + D-Glyceraldehyde 3-phosphate (R01068, EC 4.1.2.13). Catalysed by fructose-bisphosphate aldolase, class II: BFV64_19115; fructose-bisphosphate aldolase, class I: BFV64_14890.

Further reactions
- N-Acetyl-L-citrulline => L-Citrulline. N-Acetyl-L-citrulline + H2O <=> Acetate + L-Citrulline (R09107, EC 3.5.1.16). Catalysed by acetylornithine deacetylase: BFV64_22890.
- L-Threonine => 2-Oxobutanoate. L-Threonine <=> 2-Oxobutanoate + Ammonia (R00996, EC 4.3.1.19). Catalysed by threonine dehydratase: BFV64_20560, BFV64_22765.
- L-Methionine => S-Adenosyl-L-methionine. Orthophosphate + Diphosphate + S-Adenosyl-L-methionine <=> ATP + L-Methionine + H2O (R00177, EC 2.5.1.6). Catalysed by S-adenosylmethionine synthetase: BFV64_19265.
- S-Ribosyl-L-homocysteine => L-Homocysteine. S-Ribosyl-L-homocysteine <=> (S)-4,5-Dihydroxypentane-2,3-dione + L-Homocysteine (R01291, EC 4.4.1.21). Catalysed by S-ribosylhomocysteine lyase: BFV64_18150.
- O-Phospho-L-homoserine => L-Threonine. O-Phospho-L-homoserine + H2O <=> L-Threonine + Orthophosphate (R01466, EC 4.2.3.1). Catalysed by threonine synthase: BFV64_03045.
- L-Arogenate => L-Phenylalanine. L-Arogenate <=> L-Phenylalanine + H2O + CO2 (R00691, EC 4.2.1.51). Catalysed by chorismate mutase / prephenate dehydratase: BFV64_17080.
- D-Ribose 5-phosphate => 5-Phospho-alpha-D-ribose 1-diphosphate. ATP + D-Ribose 5-phosphate <=> AMP + 5-Phospho-alpha-D-ribose 1-diphosphate (R01049, EC 2.7.6.1). Catalysed by ribose-phosphate pyrophosphokinase: BFV64_13110.
- L-Aspartate 4-semialdehyde => L-2,4-Diaminobutanoate. L-Glutamate + L-Aspartate 4-semialdehyde <=> 2-Oxoglutarate + L-2,4-Diaminobutanoate (R06977, EC 2.6.1.76). Catalysed by diaminobutyrate-2-oxoglutarate transaminase: BFV64_15000.
- 3-Methyl-2-oxobutanoic acid => alpha-Isopropylmalate. alpha-Isopropylmalate + CoA <=> Acetyl-CoA + 3-Methyl-2-oxobutanoic acid + H2O (R01213, EC 2.3.3.13). Catalysed by 2-isopropylmalate synthase: BFV64_03305.
- alpha-Isopropylmalate => (2R,3S)-3-Isopropylmalate. (2R,3S)-3-Isopropylmalate <=> alpha-Isopropylmalate (R10170, EC 4.2.1.33). Catalysed by 3-isopropylmalate/(R)-2-methylmalate dehydratase large subunit: BFV64_03295; 3-isopropylmalate/(R)-2-methylmalate dehydratase small subunit: BFV64_03290.
- (2R,3S)-3-Isopropylmalate => 4-Methyl-2-oxopentanoate. (2R,3S)-3-Isopropylmalate + NAD+ <=> 4-Methyl-2-oxopentanoate + CO2 + NADH + H+ (R10052, EC 1.1.1.85). Catalysed by 3-isopropylmalate dehydrogenase: BFV64_03300.
- L-Aspartate <=> Oxaloacetate. L-Aspartate + 2-Oxoglutarate <=> Oxaloacetate + L-Glutamate (R00355, EC 2.6.1.1). Catalysed by aspartate aminotransferase: BFV64_07420.
- L-Aspartate => L-Asparagine. ATP + L-Aspartate + Ammonia <=> AMP + Diphosphate + L-Asparagine (R00483, EC 6.3.1.1). Catalysed by aspartate--ammonia ligase: BFV64_23435.
- L-Aspartate => L-Asparagine. ATP + L-Aspartate + L-Glutamine + H2O <=> AMP + Diphosphate + L-Asparagine + L-Glutamate (R00578, EC 6.3.5.4). Catalysed by asparagine synthase (glutamine-hydrolysing): asnB (BFV64_06100).
- L-Glutamate => L-Glutamine. ATP + L-Glutamate + Ammonia <=> ADP + Orthophosphate + L-Glutamine (R00253, EC 6.3.1.2). Catalysed by glutamine synthetase: BFV64_23285.
- L-Glutamine => L-Glutamate. 2 L-Glutamate + NADP+ <=> L-Glutamine + 2-Oxoglutarate + NADPH + H+ (R00114, EC 1.4.1.13). Catalysed by glutamate synthase (NADPH) large chain: BFV64_21005; glutamate synthase (NADPH) small chain: BFV64_21010.
- L-Threonine <=> Glycine. L-Threonine <=> Glycine + Acetaldehyde (R00751, EC 4.1.2.48). Catalysed by threonine aldolase: BFV64_07140.
- Glycine <=> L-Serine. 5,10-Methylenetetrahydrofolate + Glycine + H2O <=> Tetrahydrofolate + L-Serine (R00945, EC 2.1.2.1). Catalysed by glycine hydroxymethyltransferase: BFV64_16740.
- L-Serine => Pyruvate. L-Serine <=> Pyruvate + Ammonia (R00220, EC 4.3.1.17, 4.3.1.19). Catalysed by L-serine dehydratase: BFV64_13500, BFV64_18665; threonine dehydratase: BFV64_20560, BFV64_22765.
- 2-Oxoglutarate <=> L-Glutamate. L-Alanine + 2-Oxoglutarate <=> Pyruvate + L-Glutamate (R00258, EC 2.6.1.2). Catalysed by alanine-synthesizing transaminase: BFV64_15700.
- (S)-1-Pyrroline-5-carboxylate => L-Proline. L-Proline + NAD+ <=> (S)-1-Pyrroline-5-carboxylate + NADH + H+ (R01248, EC 1.5.1.2). Catalysed by pyrroline-5-carboxylate reductase: BFV64_04690.
- O-Phospho-L-serine => L-Cysteine. O-Phospho-L-serine + Hydrogen sulfide <=> L-Cysteine + Orthophosphate (R07274, EC 2.5.1.47). Catalysed by cysteine synthase: BFV64_16175.
- O-Acetyl-L-serine => S-Sulfo-L-cysteine. O-Acetyl-L-serine + Thiosulfate <=> S-Sulfo-L-cysteine + Acetate (R03132, EC 2.5.1.144). Catalysed by S-sulfo-L-cysteine synthase (O-acetyl-L-serine-dependent): BFV64_16200.
- L-Histidinol => L-Histidine. L-Histidinol + 2 NAD+ + H2O <=> L-Histidine + 2 NADH + 2 H+ (R01158, EC 1.1.1.23). Catalysed by histidinol dehydrogenase: BFV64_14575.
- L-Leucine <=> 4-Methyl-2-oxopentanoate. L-Leucine + 2-Oxoglutarate <=> 4-Methyl-2-oxopentanoate + L-Glutamate (R01090, EC 2.6.1.42). Catalysed by branched-chain amino acid aminotransferase: BFV64_22775.

Modules complete in this genome
- Valine/isoleucine biosynthesis, pyruvate => valine / 2-oxobutanoate => isoleucine (M00019)
- Serine biosynthesis, glycerate-3P => serine (M00020)
- Cysteine biosynthesis, serine => cysteine (M00021)
- Shikimate pathway, phosphoenolpyruvate + erythrose-4P => chorismate (M00022)
- Tryptophan biosynthesis, chorismate => tryptophan (M00023)
- Histidine biosynthesis, PRPP => histidine (M00026)
- Ornithine biosynthesis, glutamate => ornithine (M00028)
- Cysteine biosynthesis, homocysteine + serine => cysteine (M00338)
- Citrate cycle, first carbon oxidation, oxaloacetate => 2-oxoglutarate (M00010)
- Glycolysis, core module involving three-carbon compounds (M00002)
- PRPP biosynthesis, ribose-5P => PRPP (M00005)
- Pentose phosphate pathway, non-oxidative phase, fructose-6P => ribose-5P (M00007)
- Proline biosynthesis, glutamate => proline (M00015)
- Lysine biosynthesis, succinyl-DAP pathway, aspartate => lysine (M00016)
- Methionine biosynthesis, aspartate => homoserine => methionine (M00017)
- Threonine biosynthesis, aspartate => homoserine => threonine (M00018)
- Isoleucine biosynthesis, threonine => 2-oxobutanoate => isoleucine (M00570)
- Leucine biosynthesis, 2-oxoisovalerate => 2-oxoisocaproate (M00432)
- Arginine biosynthesis, ornithine => arginine (M00844)
